YL58 (AGStecher/OMM12-Resource): sterculate biosynthesis
Organism: Blautia producta
5 reactions and 1 gene.

reaction | equation | compartment | EC | gene rule | PMID
S-Adenosyl-L-methionine:unsaturated-phospholipid methyltransferase (cyclizing) | S-Adenosyl-L-methionine + Phospholipid olefinic fatty acid => H+ + S-Adenosyl-homocysteine + Phospholipid cyclopropane fatty acid | cytosol | 2.1.1.79 | QQQ95568_1 | -
cyclopropane fatty acid synthase (Phosphatidylethanolamine, n-C16:0) | 2 S-Adenosyl-L-methionine + phosphatidylethanolamine dihexadec-9enoyl => 3 H+ + 2 S-Adenosyl-homocysteine + cyclopropane phosphatidylethanolamine dihexadec-9,10-cyclo-anoyl | cytosol | 2.1.1.79 | QQQ95568_1 | -
cyclopropane fatty acid synthase (Phosphatidylglycerol, n-C16:0) | 2 S-Adenosyl-L-methionine + Phosphatidylglycerol dihexadec-9-enoyl => 2 H+ + 2 S-Adenosyl-homocysteine + cyclopropane phosphatidylglycerol dihexadec-9,10-cyclo-anoyl | cytosol | 2.1.1.79 | QQQ95568_1 | -
cyclopropane fatty acid synthase (Phosphatidylethanolamine, n-C18:0) | 2 S-Adenosyl-L-methionine + phosphatidylethanolamine dioctadec-11-enoyl => 3 H+ + 2 S-Adenosyl-homocysteine + cyclopropane phosphatidylethanolamine dioctadec-11,12-cyclo-anoyl | cytosol | 2.1.1.79 | QQQ95568_1 | -
cyclopropane fatty acid synthase (Phosphatidylglycerol, n-C18:0) | 2 S-Adenosyl-L-methionine + Phosphatidylglycerol dioctadec-11-enoyl => 2 H+ + 2 S-Adenosyl-homocysteine + cyclopropane phosphatidylglycerol dioctadec-11,12-cyclo-anoyl | cytosol | 2.1.1.79 | QQQ95568_1 | -